Escherichia coli (bioasp/precursor): folate polyglutamylation
Organism: Escherichia coli
3 reactions.
The model file names no subsystems; reactions are grouped by the subsystem or pathway that their identifiers have in BiGG, VMH, KEGG or MetaCyc, so a group may be only a fragment of its pathway.

- L-glutamate + a 5,10-methylene-tetrahydrofolate → a 5,10-methylene-tetrahydrofolate in the NA. RXN0-2921, no gene assigned.
- an N10-formyl-tetrahydrofolate + L-glutamate → an N10-formyl-tetrahydrofolate in the NA. FORMYLTHFGLUSYNTH-RXN, no gene assigned.
- L-glutamate + a tetrahydrofolate-glutamate → a tetrahydrofolate-glutamate in the NA. tetrahydrofolate synthase, no gene assigned.